Organism: Rattus norvegicus
Category: Metabolic

Summary:
A triglyceride (TG, triacylglycerol, TAG, or triacylglyceride) is an ester derived from glycerol and three fatty acids. Triglycerides are the main constituents of body fat in humans and other animals, as well as vegetable fat. They are also present in the blood to enable the bidirectional transference of adipose fat and blood glucose from the liver, and are a major component of human skin oils (Wikipedia). De novo biosynthesis of triglycerides is also known as the phosphatidic acid pathway, and it is mainly associated with the liver and adipose tissue. All membrane-localized enzymes are coloured dark green in the image. First, dihydroxyacetone phosphate (or glycerone phosphate) from glycolysis is used by the cytosolic enzyme glycerol-3-phosphate dehydrogenase [NAD(+)] to synthesize sn-glycerol 3-phosphate. Second, the mitochondrial outer membrane enzyme glycerol-3-phosphate acyltransferase esterifies an acyl-group to the sn-1 position of sn-glycerol 3-phosphate to form 1-acyl-sn-glycerol 3-phosphate (lysophosphatidic acid or LPA). The next three steps are localized to the endoplasmic reticulum membrane. The enzyme 1-acyl-sn-glycerol-3-phosphate acyltransferase converts LPA into phosphatidic acid (1,2-diacyl-sn-glycerol 3-phosphate) by esterifying an acyl-group to the sn-2 position of the glycerol backbone. Next, magnesium-dependent phosphatidate phosphatase catalyzes the conversion of phosphatidic acid into diacylglycerol. Last, the enzyme diacylglycerol O-acyltransferase synthesizes triacylglycerol from diacylglycerol and a fatty acyl-CoA.

Reactions and transport:
1. NADH + Dihydroxyacetone phosphate + Hydrogen Ion => NAD + Glycerol 3-phosphate; enzyme: Glycerol-3-phosphate dehydrogenase [NAD(+)], cytoplasmic (Gpd1l)
2. Glycerol 3-phosphate + cis-Vaccenoyl-CoA => Coenzyme A + LPA(18:1(11Z)/0:0); enzyme: Glycerol-3-phosphate acyltransferase 2, mitochondrial (Gpat2)
3. Transport: LPA(18:1(11Z)/0:0) [Mitochondrial Outer Membrane] => LPA(18:1(11Z)/0:0) [Endoplasmic Reticulum Membrane]
4. LPA(18:1(11Z)/0:0) + cis-Vaccenoyl-CoA => Coenzyme A + PA(18:1(11Z)/18:1(11Z)); enzyme: 1-acylglycerol-3-phosphate O-acyltransferase 1
5. Water + PA(18:1(11Z)/18:1(11Z)) => Phosphate + DG(18:1(11Z)/18:1(11Z)/0:0); enzyme: Lipin 2
6. Dihomo-gamma-Linolenoyl-CoA + DG(18:1(11Z)/18:1(11Z)/0:0) => Coenzyme A + TG(18:1(11Z)/18:1(11Z)/20:3(8Z,11Z,14Z)); enzyme: Diacylglycerol O-acyltransferase (Dgat1)

Linked pathways:
Glycolysis via Dihydroxyacetone phosphate

Proteins:
Glycerol-3-phosphate dehydrogenase [NAD(+)] (Gpd1l, D3ZAP9); Glycerol-3-phosphate acyltransferase 2, mitochondrial (Gpat2, D3ZI76); 1-acylglycerol-3-phosphate O-acyltransferase 1; Lipin 2; Diacylglycerol O-acyltransferase 1 (Dgat1, Q9ERM3)

Metabolites:
Coenzyme A; DG(18:1(11Z)/18:1(11Z)/0:0); Dihomo-gamma-Linolenoyl-CoA; Dihydroxyacetone phosphate; Glycerol 3-phosphate; Hydrogen Ion; LPA(18:1(11Z)/0:0); NAD; NADH; PA(18:1(11Z)/18:1(11Z)); Phosphate; TG(18:1(11Z)/18:1(11Z)/20:3(8Z,11Z,14Z)); Water; cis-Vaccenoyl-CoA

Pathway: De Novo Triacylglycerol Biosynthesis TG(18:1(11Z)/18:1(11Z)/20:3(8Z,11Z,14Z)) (SMP0090128, PW091148)